Ubiquinone and other terpenoid-quinone biosynthesis in Bacillus cereus VDM034
Subsystem of AGORA2 Bacillus cereus VDM034, a genome-scale metabolic model of Bacillus cereus VDM034, version 2.01. It holds 26 reactions and 16 genes.

reaction | equation | compartment | EC | gene rule | PMID
CHRPL: Chorismate pyruvate lyase | chorismate -> 4-hydroxybenzoate + Pyruvate | cytosol | 4.1.3.40 | - | -
HBZOPT: Hydroxybenzoate octaprenyltransferase | 4-hydroxybenzoate + all-trans-Octaprenyl diphosphate -> 3-Octaprenyl-4-hydroxybenzoate + Diphosphate | cytosol | 2.5.1.39 | - | -
OPHBDC: Octaprenyl-hydroxybenzoate decarboxylase | 3-Octaprenyl-4-hydroxybenzoate + proton -> 2-Octaprenylphenol + Carbon dioxide | cytosol | 4.1.1.- | - | -
OPHHX3: 2-Octaprenylphenol hydroxylase (anaerobic) | 2-Octaprenylphenol + 2 ATP + 3 Water + Nicotinamide adenine dinucleotide -> 2-Octaprenyl-6-hydroxyphenol + 2 ADP + 3 proton + Nicotinamide adenine dinucleotide - reduced + 2 hydrogenphosphate | cytosol | - | - | -
OHPHM: 2-octaprenyl-6-hydroxyphenol methylase | 2-Octaprenyl-6-hydroxyphenol + S-Adenosyl-L-methionine -> 2-Octaprenyl-6-methoxyphenol + S-Adenosyl-L-homocysteine + proton | cytosol | 2.1.1.222, 2.1.1.64 | WP_002186420.1 or IKO_RS03470 | -
OMPHHX3: 2-octaprenyl-6-methoxyphenol hydroxylase (anaerobic) | 2-Octaprenyl-6-methoxyphenol + 2 ATP + 3 Water + Nicotinamide adenine dinucleotide -> 2-Octaprenyl-6-methoxy-1,4-benzoquinol + 2 ADP + 3 proton + Nicotinamide adenine dinucleotide - reduced + 2 hydrogenphosphate | cytosol | 1.14.13.- | - | -
OMBZLM: 2-Octaprenyl-6-methoxy-benzoquinol methylase | 2-Octaprenyl-6-methoxy-1,4-benzoquinol + S-Adenosyl-L-methionine -> 2-Octaprenyl-3-methyl-6-methoxy- 1,4-benzoquinol + S-Adenosyl-L-homocysteine + proton | cytosol | 2.1.1.201 | - | -
OMMBLHX3: 2-Octaprenyl-3-methyl-6-methoxy-1,4-benzoquinol hydroxylase (anaerobic) | 2-Octaprenyl-3-methyl-6-methoxy- 1,4-benzoquinol + 2 ATP + 3 Water + Nicotinamide adenine dinucleotide -> 2-Octaprenyl-3-methyl-5-hydroxy-6-methoxy-1,4-benzoquinol + 2 ADP + 3 proton + Nicotinamide adenine dinucleotide - reduced + 2 hydrogenphosphate | cytosol | 1.14.13.- | - | -
DMQMT: 3-Dimethylubiquinonol 3-methyltransferase | 2-Octaprenyl-3-methyl-5-hydroxy-6-methoxy-1,4-benzoquinol + S-Adenosyl-L-methionine -> S-Adenosyl-L-homocysteine + proton + Ubiquinol-8 | cytosol | 2.1.1.64 | - | -
AMMQT72: S-adenosylmethione,2-demthylmenaquinone methyltransferase (menaquinone 7) | S-Adenosyl-L-homocysteine + Menaquinol 7 + Nicotinamide adenine dinucleotide phosphate -> 2-Demethylmenaquinone 7 + S-Adenosyl-L-methionine + Nicotinamide adenine dinucleotide phosphate - reduced | cytosol | - | - | -
DHNAOT7: 1,4-dihydroxy-2-naphthoate polyprenyltransferase | 2-Demethylmenaquinone 7 + Carbon dioxide + Nicotinamide adenine dinucleotide - reduced + Diphosphate -> 1,4-Dihydroxy-2-naphthoate + all-trans-Heptaprenyl diphosphate + Nicotinamide adenine dinucleotide | cytosol | 2.5.1.74 | - | -
DHNAOPT: 1,4-dihydroxy-2-naphthoate octaprenyltransferase (EC 2.5.1.74) | 1,4-Dihydroxy-2-naphthoate + Phytyl diphosphate <-> Carbon dioxide + Demethylphylloquinone + proton + Diphosphate | cytosol | 2.5.1.74 | WP_002015811.1 | -
PHYQS: 2-heptaprenyl-1,4-naphthoquinone methyltransferase (EC 2.1.1.163) | S-Adenosyl-L-methionine + Demethylphylloquinone <-> S-Adenosyl-L-homocysteine + proton + phylloquinone | cytosol | 2.1.1.- | (IKO_RS00615 or IKO_RS13135) or (IKO_RS03470 or WP_002186420.1) | -
DHNAOT: 1,4-dihydroxy-2-naphthoate octaprenyltransferase | 1,4-Dihydroxy-2-naphthoate + all-trans-Octaprenyl diphosphate -> 2-Demethylmenaquinone 8 + Carbon dioxide + proton + Diphosphate | cytosol | - | 1053248.3.4218.peg | -
AMMQT8: S-adenosylmethione:2-demthylmenaquinone methyltransferase (menaquinone 8) | 2-Demethylmenaquinone 8 + S-Adenosyl-L-methionine -> S-Adenosyl-L-homocysteine + proton + Menaquinone 8 | cytosol | - | IKO_RS00615 or IKO_RS13135 | -
DHNAOT4: 1,4-dihydroxy-2-naphthoate octaprenyltransferase | 1,4-Dihydroxy-2-naphthoate + proton + all-trans-Octaprenyl diphosphate -> 2-Demethylmenaquinol 8 + Carbon dioxide + Diphosphate | cytosol | 2.5.1.74 | WP_002015811.1 | -
AMMQLT8: S-adenosylmethione:2-demthylmenaquinole methyltransferase (menaquinone 8) | 2-Demethylmenaquinol 8 + S-Adenosyl-L-methionine -> S-Adenosyl-L-homocysteine + proton + Menaquinol 8 | cytosol | 2.1.1.163 | - | -
2S6HCC: 2 succinyl 6 hydroxy 2 4 cyclohexadiene 1 carboxylate synthase | 2-Oxoglutarate + proton + Isochorismate <-> 2-Succinyl-6-hydroxy-2,4-cyclohexadiene-1-carboxylate + Carbon dioxide + Pyruvate | cytosol | 4.2.99.20, 2.2.1.9 | - | -
SUCBZS: O-succinylbenzoate-CoA synthase | 2-Succinyl-6-hydroxy-2,4-cyclohexadiene-1-carboxylate -> Water + o-Succinylbenzoate | cytosol | 4.2.1.- | 1053248.3.4211.peg | -
SUCBZL: o-succinylbenzoate-CoA ligase | ATP + Coenzyme A + o-Succinylbenzoate -> AMP + Diphosphate + O-Succinylbenzoyl-CoA | cytosol | 6.2.1.26 | 1053248.3.4212.peg | -
DHNAS: 1,4-dihydroxy-2-naphthoyl-CoA synthase | proton + O-Succinylbenzoyl-CoA -> 1,4-Dihydroxy-2-naphthoyl-CoA + Water | cytosol | - | IKO_RS20430 or (WP_002017011.1 or IKO_RS09510) | -
NCOAH: 1,4-dihydroxy-2-naphthoyl-CoA hydrolase | 1,4-Dihydroxy-2-naphthoyl-CoA + Water -> Coenzyme A + 1,4-Dihydroxy-2-naphthoate + proton | cytosol | - | 1053248.3.4259.peg | -
NPHS: naphthoate synthase | O-Succinylbenzoyl-CoA -> Coenzyme A + 1,4-Dihydroxy-2-naphthoate | cytosol | 4.1.3.36 | 1053248.3.4214.peg | -
ICHORS: isochorismate synthase | chorismate <-> Isochorismate | cytosol | 5.4.99.6 | 1053248.3.4217.peg | -
SEPHCHS: 2-succinyl-5-enolpyruvyl-6-hydroxy-3-cyclohexene-1-carboxylic-acid synthase | 2-Oxoglutarate + proton + Isochorismate -> 2-Succinyl-5-enolpyruvyl-6-hydroxy-3-cyclohexene-1-carboxylate + Carbon dioxide | cytosol | 2.2.1.9 | 1053248.3.4216.peg | -
SHCHCS3: 2-succinyl-6-hydroxy-2,4-cyclohexadiene-1-carboxylate synthase | 2-Succinyl-5-enolpyruvyl-6-hydroxy-3-cyclohexene-1-carboxylate -> 2-Succinyl-6-hydroxy-2,4-cyclohexadiene-1-carboxylate + Pyruvate | cytosol | 4.2.99.20 | 1053248.3.4215.peg | -